SRR9206458.asm1 (Gibbons-Lab/2021_microbiome_course_data): Purine metabolism
Organism: an organism or community that the file does not name
8 reactions and 5 genes.
The model file names no subsystems; reactions are grouped by the subsystem or pathway that their identifiers have in BiGG, VMH, KEGG or MetaCyc, so a group may be only a fragment of its pathway.

reaction | equation | compartment | EC | gene rule | PMID
AGPOP: DGTP:pyruvate 2-O-phosphotransferase, cytosol | DGDP + H+ + Phosphoenolpyruvate => DGTP + Pyruvate | cytosol | 2.7.1.40 | k141_14_57 | -
ALLTNt2r: Allantoin transport in via proton symport | Allantoin [extracellular space] + H+ [extracellular space] => Allantoin [cytosol] + H+ [cytosol] | several | - | - | -
AP3S | ADP + ATP + 4 H+ => P1,P3-Bis(5-adenosyl) triphosphate + Diphosphate | cytosol | - | k141_23_69 | -
TPHAP | H2O + P1,P3-Bis(5-adenosyl) triphosphate => ADP + AMP + 5 H+ | cytosol | - | - | -
DGNSK: Deoxyguanosine kinase | ATP + Deoxyguanosine => ADP + DGMP + H+ | cytosol | 2.7.1.113, 2.7.1.145, 2.7.1.74 | k141_14_38 or k141_46_161 | -
GDPDPKE | ATP + GTP + 6 H+ => AMP + PppGpp | cytosol | - | k141_46_195 | -
PPGPPDPE | H2O + PppGpp => GTP + 7 H+ + Diphosphate | cytosol | - | k141_46_195 | -
r0280: DATP:pyruvate O2-phosphotransferase Purine metabolism EC:2.7.1.40 | DADP + H+ + Phosphoenolpyruvate => DATP + Pyruvate | cytosol | 2.7.1.40 | k141_14_57 | -